Model Exported from COBRA Toolbox (SystemsBioinformatics/ecmtool): Glycogen metabolism
Organism: an organism or community that the file does not name
3 reactions and 6 genes.

1. ATP:alpha-D-glucose-1-phosphate adenylyltransferase (rxn00695), EC 2.7.7.27
   ATP + H+ + Glucose-1-phosphate => PPi + ADPglucose  (cytosol_0)
   Genes: RL_RS21230
   Note: GlgC detected in bacteroid proteome; glycogen produced by R. leguminosarum according to Lodwig et al. 2005

2. glycogen synthase (ADPGlc) (rxn08615), EC 2.4.1.21
   13 ADPglucose => 13 ADP + 13 H+ + Glycogen  (cytosol_0)
   Genes: RL_RS21235 and (RL_RS21225 or RL_RS36465)
   Note: Average chain length of glycogen assumed to be 13 acoording to Wang and Wise 2011

3. 1,4-alpha-glucan-debranching enzyme (rxn05740), EC 2.4.1.1
   13 Phosphate + Glycogen => 13 Glucose-1-phosphate  (cytosol_0)
   Genes: RL_RS21220 and RL_RS21245
   Note: glycogen produced by R. leguminosarum according to Lodwig et al. 2005